One subsystem of iPae_1146 (maxm4/paSAmcs), a genome-scale metabolic model of Pseudomonas aeruginosa PAO1: 9 reactions and 15 genes.

reaction | equation | compartment | EC | gene rule | PMID
L-ornithine 5-monooxygenase | NADPH + O2 + Ornithine => H2O + NADP + N5-hydroxy-L-ornithine | cytoplasm | 1.14.13.- | pvdA [PA2386] | -
hydroxy-L-ornithine formylase | N5-hydroxy-L-ornithine + 10-Formyltetrahydrofolate => Tetrahydrofolate + N5-formyl-N5-hydroxy-L-ornithine | cytoplasm | - | pvdF [PA2396] | -
ferribactin synthase complex | L-Glutamate + 2 L-Threonine + L-Arginine + 2 L-Serine + L-Tyrosine + L-2,4-Diaminobutyrate + 2 N5-formyl-N5-hydroxy-L-ornithine + L-Lysine => 2 H+ + 12 H2O + ferribactin | cytoplasm | - | pvdD [PA2399] and pvdJ [PA2400] and PA2402 and pvdL [PA2424] | -
maturation of pyoverdine I | O2 + ferribactin => H2O + pyoverdine | cytoplasm | - | pvdE [PA2397] | -
isochorismatase | H2O + Isochorismate => Pyruvate + 2,3-Dihydroxy-2,3-dihydrobenzoate | cytoplasm | 3.3.2.1 | phzD2 [PA1902] or phzD1 [PA4213] | -
isochorismate pyruvate lyase | Isochorismate => Pyruvate + salicylate | cytoplasm | 4.2.99.21 | pchB [PA4230] | -
pyochelin synthase complex | NADPH + salicylate + 2 L-Cysteine + S-Adenosyl-L-methionine <=> 4 H2O + NADP + pyochelin + S-Adenosyl-homocysteine | cytoplasm | - | pchD [PA4228] and pchE [PA4226] and pchF [PA4225] and pchG [PA4224] | -
2,3-dihydroxybenzoate adenylate synthase | H+ + ATP + 2,3-Dihydroxybenzoate <=> PPi + (2,3-Dihydroxybenzoyl)adenylate | cytoplasm | 2.7.7.58 | - | -
enterochelin synthase | 3 (2,3-Dihydroxybenzoyl)adenylate + 3 (L-Seryl)adenylate <=> 9 H+ + 6 AMP + Enterobactin | cytoplasm | 6.3.2.14 | pcpS [PA1165] | -

Subsystem: Biosynthesis of siderophore group nonribosomal peptides